EMBL GEMs Campylobacter ureolyticus RIGS 9880: Glutamate metabolism
Organism: Campylobacter ureolyticus RIGS 9880
4 reactions and 3 genes.
The model file names no subsystems; reactions are grouped by the subsystem or pathway that their identifiers have in BiGG, VMH, KEGG or MetaCyc, so a group may be only a fragment of its pathway.

1. Glutaminase, EC 6.3.5.5
   L-Glutamine + H2O => L-Glutamate + Ammonium  (periplasm)
   Genes: WP_024962056.1

2. Glutamine synthetase, EC 6.3.1.2
   ATP + L-Glutamate + Ammonium => ADP + L-Glutamine + H+ + Phosphate  (cytosol)
   Genes: WP_050333831.1

3. Glutaminase, EC 6.3.5.5
   L-Glutamine + H2O => L-Glutamate + Ammonium  (cytosol)
   Genes: WP_024962056.1

4. Glutamate Decarboxylase, EC 4.1.1.15
   L-Glutamate + H+ => 4-Aminobutanoate + CO2  (cytosol)
   Genes: WP_050334344.1